AGORA2 Staphylococcus epidermidis A487: genome-scale metabolic model of Staphylococcus epidermidis A487 (version 2.01)
AGORA2 reconstructs the metabolism of human-associated microbes: drafts from KBase/ModelSEED refined with the DEMETER pipeline (Heinken et al. 2023, PMID 36658342).

The model has 2142 reactions, 1767 metabolites and 835 genes. Metabolites by compartment: cytosol 1298, extracellular space 469.

Subsystems (reactions, genes):
- Transport, extracellular: 494, 131
- Exchange/demand reaction: 485, 111
- Drug metabolism: 177, 8
- Glycerophospholipid metabolism: 159, 23
- Fatty acid synthesis: 99, 8
- Cell wall biosynthesis: 73, 32
- Nucleotide interconversion: 69, 33
- Valine, leucine, and isoleucine metabolism: 37, 25
- Glycolysis/gluconeogenesis: 33, 33
- Arginine and proline metabolism: 25, 28
- Pentose phosphate pathway: 25, 21
- Folate metabolism: 24, 18
- Pyrimidine synthesis: 23, 14
- Glycine, serine, alanine, and threonine metabolism: 22, 22
- Pyruvate metabolism: 21, 25
- Citric acid cycle: 20, 24
- Ubiquinone and other terpenoid-quinone biosynthesis: 20, 10
- Methionine and cysteine metabolism: 19, 21
- Peptide metabolism: 18, 3
- Reactions with no subsystem: 16, 22
- Vitamin B2 metabolism: 12, 11
- Thiamine metabolism: 12, 17
- CoA synthesis: 11, 10
- Purine synthesis: 11, 12
- Phenylalanine metabolism: 11, 11
- Purine catabolism: 10, 8
- Aminosugar metabolism: 10, 10
- Heme synthesis: 10, 10
- Pyrimidine catabolism: 10, 4
- NAD metabolism: 10, 7
- Tryptophan metabolism: 9, 12
- Fatty acid oxidation: 9, 6
- Vitamin B12 metabolism: 9, 5
- Glutamate metabolism: 9, 10
- Lysine metabolism: 8, 11
- Pentose and glucuronate interconversions: 7, 8
- Alanine and aspartate metabolism: 7, 7
- Glyoxylate and dicarboxylate metabolism: 7, 9
- Vitamin B6 metabolism: 6, 8
- Urea cycle: 6, 7
- Butanoate metabolism: 6, 10
- Histidine metabolism: 6, 7
- Galactose metabolism: 5, 7
- Terpenoid backbone biosynthesis: 5, 3
- Cholesterol metabolism: 5, 4
- Squalene and cholesterol synthesis: 5, 6
- Fructose and mannose metabolism: 5, 5
- Starch and sucrose metabolism: 5, 4
- Unassigned: 5, 4
- Beta-alanine metabolism: 4, 3
- Propanoate metabolism: 4, 4
- Nucleotide salvage pathway: 4, 4
- Sulfur metabolism: 4, 7
- Tetrahydrobiopterin metabolism: 3, 4
- Naphthalene degradation: 3, 1
- Inositol phosphate metabolism: 3, 1
- Tyrosine metabolism: 3, 4
- ROS detoxification: 3, 7
- Polycyclic aromatic hydrocarbon degradation: 2, 1
- Aminobenzoate degradation: 2, 2
- Methane metabolism: 2, 2
- Glutathione metabolism: 2, 3
- Biotin metabolism: 2, 4
- Oxidative phosphorylation: 2, 5
- tRNA Charging: 2, 2
- Nitrogen metabolism: 2, 2
- Benzoate degradation: 1, 1
- Miscellaneous: 1, 0
- Selenoamino acid metabolism: 1, 1
- Lipoate metabolism: 1, 1
- Others: 1, 1